B_producta (DriesClose/Validation-PaRMMoSaHN): D-fructuronate degradation
Organism: an organism or community that the file does not name
7 reactions and 11 genes.

reaction | equation | compartment | EC | gene rule | PMID
D-Mannonate:NAD+ 5-oxidoreductase | NAD + D-Mannonate ⇌ H+ + NADH + D-Fructuronate | cytosol | 1.1.1.57 | OCPOBL_23560 | -
D-mannonate hydro-lyase | D-Mannonate → H2O + 2-keto-3-deoxygluconate | cytosol | 4.2.1.8 | OCPOBL_03230 or OCPOBL_10540 or OCPOBL_23565 | -
ATP:2-dehydro-3-deoxy-D-gluconate 6-phosphotransferase | ATP + 2-keto-3-deoxygluconate → H+ + ADP + 2-Keto-3-deoxy-6-phosphogluconate | cytosol | 2.7.1.178, 2.7.1.45 | OCPOBL_02250 or OCPOBL_02255 | -
2-dehydro-3-deoxy-D-gluconate-6-phosphate D-glyceraldehyde-3-phosphate-lyase | 2-Keto-3-deoxy-6-phosphogluconate ⇌ Pyruvate + Glyceraldehyde3-phosphate | cytosol | 4.1.2.55, 4.1.2.14 | OCPOBL_02245 | -
2-dehydro-3-deoxy-D-galactonate-6-phosphate D-glyceraldehyde-3-phosphate-lyase (pyruvate-forming) | 2-Dehydro-3-deoxy-D-galactonate 6-phosphate ⇌ Pyruvate + Glyceraldehyde3-phosphate | cytosol | 4.1.2.55, 4.1.2.14 | OCPOBL_02245 | -
D-4-Hydroxy-2-oxoglutarate glyoxylate-lyase | (2R)-2-hydroxy-4-oxopentanedioate ⇌ Pyruvate + Glyoxalate | cytosol | 4.1.1.112, 4.1.1.3, 7.2.4.2 | (OCPOBL_02505 or OCPOBL_06165 or OCPOBL_20970) and OCPOBL_06160 | -
ATP:2-dehydro-3-deoxy-D-gluconate 6-phosphotransferase | ATP + 2-keto-3-deoxygluconate → H+ + ADP + 2-Dehydro-3-deoxy-D-galactonate 6-phosphate | cytosol | 2.7.1.178, 2.7.1.45 | OCPOBL_02250 or OCPOBL_02255 | -